One subsystem of SRR9206066.asm1 (Gibbons-Lab/2021_microbiome_course_data), a genome-scale metabolic model of an organism or community that the file does not name: 32 reactions and 23 genes.
The model file names no subsystems; reactions are grouped by the subsystem or pathway that their identifiers have in BiGG, VMH, KEGG or MetaCyc, so a group may be only a fragment of its pathway.

- (S)-2-Acetolactate => 2-Oxo-3-hydroxyisovalerate in the cytosol. 2-Acetolactate methylmutase, encoded by k141_34_154.
- (R)-2,3-Dihydroxy-3-methylbutanoate + NADP+ <=> 2-Oxo-3-hydroxyisovalerate + H+ + NADPH in the cytosol. (R)-2,3-Dihydroxy-3-methylbutanoate:NADP+ oxidoreductase, encoded by k141_34_154.
- 2 methylbutyraldehyde + H2O + NAD+ <=> 2 methyl butanoic acid + 2 H+ + NADH in the cytosol. 2 methylbutanal dehydrogenase acid forming, no gene assigned.
- (S)-2-Acetolactate + Thiamine diphosphate <=> Hydroxy ethyl Thiamin diphosphate + Pyruvate in the cytosol. Acetolactate synthase (EC 2.2.1.6), encoded by k141_34_150.
- O-Acetyl-L-serine + Reduced thioredoxin + Thiosulfate => Acetate + L-Cysteine + Sulfite + Oxidized thioredoxin + H+ in the cytosol. O3-Acetyl-L-serine acetate-lyase (adding hydrogen sulfide), encoded by k141_13_38.
- 2-Oxoglutarate + L-Cysteine => L-Glutamate + Mercaptopyruvate in the cytosol. Aspartate transaminase, encoded by k141_51_392.
- L-Alanine + H2O + NAD+ => H+ + NADH + Ammonium + Pyruvate in the cytosol. L-alanine dehydrogenase (EC 1.4.1.1), encoded by k141_27_47. Rhea 18405, 18406; KEGG R00396; MetaNetX MNXR95687.
- 4-Phospho-L-aspartate + NADPH + H+ <=> L-Aspartate 4-semialdehyde + NADP+ + Phosphate in the cytosol. Aspartate-semialdehyde dehydrogenase, encoded by k141_51_257.
- L-Aspartate 4-semialdehyde + H+ + NADPH + Putrescine => Carboxyspermidine + H2O + NADP+ in the cytosol. Carboxyspermidine dehydrogenase (EC 1.5.1.43), encoded by k141_27_240. Rhea 34111, 34112; KEGG R09079; MetaNetX MNXR96936.
- Carboxyspermidine + H+ => CO2 + Spermidine in the cytosol. Carboxynorspermidine decarboxylase (EC 4.1.1.96), encoded by k141_39_121. Rhea 34095, 34096; KEGG R09081; MetaNetX MNXR96935.
- 2 ATP + L-Glutamine + H2O + Bicarbonate => 2 ADP + Carbamoyl phosphate + L-Glutamate + 2 H+ + Phosphate in the cytosol. Carbamoyl-phosphate synthase (glutamine-hydrolysing), encoded by k141_39_221 and k141_39_222.
- O-Acetyl-L-serine + L-Homocysteine => Acetate + L-Cystathionine + H+ in the cytosol. Cystathionine gamma-lyase, encoded by k141_27_115.
- D-Erythrose 4-phosphate + H2O + Phosphoenolpyruvate => 2-Dehydro-3-deoxy-D-arabino-heptonate 7-phosphate + Phosphate in the cytosol. 3-deoxy-D-arabino-heptulosonate 7-phosphate synthetase, encoded by k141_23_25.
- Acetyl-CoA + 2-Oxoglutarate + H2O + 2 H+ => CoA + 2 Hydroxybutane 1 2 4 tricarboxylate C7H7O7 in the cytosol. Homocitrate synthase, encoded by k141_21_33 or k141_21_37. MetaNetX MNXR100572.
- 3-Carboxy-2-hydroxy-4-methylpentanoate + NAD+ => (2S)-2-isopropyl-3-oxosuccinate + H+ + NADH in the cytosol. 3-isopropylmalate dehydrogenase, encoded by k141_21_32.
- (2S)-2-isopropyl-3-oxosuccinate + H+ => 4-Methyl-2-oxopentanoate + CO2 in the cytosol. (2S)-2-isopropyl-3-oxosuccinate decarboxylation (spontaneous), no gene assigned.
- L-Arogenate + Oxaloacetate <=> L-Aspartate + Prephenate + H+ in the cytosol. L-Aspartate 2-oxoglutarate aminotransferase, encoded by k141_39_69.
- L-Aspartate + ATP + L-Citrulline => AMP + N(omega)-(L-Arginino)succinate + Diphosphate + H+ in the cytosol. Argininosuccinate synthase, reversible, encoded by k141_51_332.
- LL-2,6-Diaminoheptanedioate + 2-Oxoglutarate => L-Glutamate + H2O + H+ + 2,3,4,5-Tetrahydrodipicolinate in the cytosol. LL-diaminopimelate aminotransferase (EC 2.6.1.83), encoded by k141_39_232. Rhea 23988, 23989; KEGG R07613; MetaNetX MNXR97144.
- L-Histidinol + NAD+ => H+ + L-Histidinal + NADH in the cytosol. L-Histidinol NAD oxidoreductase, encoded by k141_38_264.
- H2O + L-Histidinal + NAD+ => 2 H+ + L-Histidine + NADH in the cytosol. L-Histidinal NAD oxidoreductase, encoded by k141_38_264.
- H2O + 1-(5-Phosphoribosyl)-ATP => Diphosphate + 1-(5-Phosphoribosyl)-AMP + H+ in the cytosol. Phosphoribosyl-ATP pyrophosphatase, encoded by k141_38_130.
- 2-Methylbutanoyl-CoA + Phosphate => 2 methylbutanoyl p + CoA in the cytosol. 2 oxobutanoyl coa phosphotransacetylation, encoded by k141_51_292.
- 2 methylbutanoyl p + ADP => 2 methyl butanoic acid + ATP in the cytosol. 2 methylbutanoyl p acyl kinase, encoded by k141_51_293.
- Isovaleryl-CoA + Phosphate => CoA + Isovaleryl phosphate in the cytosol. Isovaleryl coa phosphotransacetylation, encoded by k141_51_292.
- ADP + Isovaleryl phosphate => 3 methylbutanoic acid + ATP in the cytosol. Isovaleryl p acyl kinase, encoded by k141_51_293.
- Isobutyryl-CoA + Phosphate => CoA + Isobutyryl phosphate in the cytosol. Isobutyryl phosphotransacetylase, encoded by k141_51_292.
- ADP + Isobutyryl phosphate => 2 methylpropanoic acid + ATP in the cytosol. Isobutyryl p acyl kinase, encoded by k141_51_293.
- 2 methylpropanoic acid [cytosol] + H+ [cytosol] <=> 2 methylpropanoic acid [extracellular space] + H+ [extracellular space]. 2 methylpropanoic acid transport H symport, no gene assigned.
- ATP + Shikimate => ADP + Shikimate 5-phosphate + H+ in the cytosol. Shikimate kinase, encoded by k141_51_70.
- L-Homoserine + O-Phospho-L-serine => O-Phospho-L-homoserine + L-Serine in the cytosol. Phosphoserine:homoserine phosphotransferase, no gene assigned. MetaNetX MNXR104599.
- O-Phospho-L-serine + L-Threonine => L-Serine + L-Threonine O-3-phosphate in the cytosol. Threonine phosphotransferase, no gene assigned. MetaNetX MNXR104600.

Subsystem: Amino Acid Metabolism